# De Novo Triacylglycerol Biosynthesis TG(8:0/21:0/i-14:0) (SMP0037328, PW038231)

Organism: Homo sapiens
Category: Metabolic

## Description
A triglyceride (TG, triacylglycerol, TAG, or triacylglyceride) is an ester derived from glycerol and three fatty acids. Triglycerides are the main constituents of body fat in humans and other animals, as well as vegetable fat. They are also present in the blood to enable the bidirectional transference of adipose fat and blood glucose from the liver, and are a major component of human skin oils. (Wikipedia) De novo biosynthesis of triglycerides is also known as the phosphatidic acid pathway, and it is mainly associated with the liver and adipose tissue. All membrane-localized enzymes are coloured dark green in the image. First, dihydroxyacetone phosphate (or glycerone phosphate) from glycolysis is used by the cytosolic enzyme glycerol-3-phosphate dehydrogenase [NAD(+)] to synthesize sn-glycerol 3-phosphate. Second, the mitochondrial outer membrane enzyme glycerol-3-phosphate acyltransferase esterifies an acyl-group to the sn-1 position of sn-glycerol 3-phosphate to form 1-acyl-sn-glycerol 3-phosphate (lysophosphatidic acid or LPA). The next three steps are localized to the endoplasmic reticulum membrane. The enzyme 1-acyl-sn-glycerol-3-phosphate acyltransferase converts LPA into phosphatidic acid (1,2-diacyl-sn-glycerol 3-phosphate) by esterifying an acyl-group to the sn-2 position of the glycerol backbone. Next, magnesium-dependent phosphatidate phosphatase catalyzes the conversion of phosphatidic acid into diacylglycerol. Last, the enzyme diacylglycerol O-acyltransferase synthesizes triacylglycerol from diacylglycerol and a fatty acyl-CoA.

## Reactions and transport
1. NADH + Dihydroxyacetone phosphate + Hydrogen Ion => NAD + Glycerol 3-phosphate; catalyst: Glycerol-3-phosphate dehydrogenase [NAD(+)], cytoplasmic (GPD1)
2. Octanoyl-CoA + Glycerol 3-phosphate => Coenzyme A + LPA(8:0/0:0); catalyst: Glycerol-3-phosphate acyltransferase 1, mitochondrial (GPAM)
3. LPA(8:0/0:0) + Heneicosanoyl-CoA => Coenzyme A + PA(8:0/21:0); catalyst: 1-acyl-sn-glycerol-3-phosphate acyltransferase alpha (AGPAT1)
4. PA(8:0/21:0) + Water => Phosphate + DG(8:0/21:0/0:0); catalyst: Phosphatidate phosphatase LPIN1 (LPIN1)
5. Isotetradecanoyl-CoA + DG(8:0/21:0/0:0) => Coenzyme A + TG(8:0/21:0/i-14:0); catalyst: Diacylglycerol O-acyltransferase 1 (DGAT1)

## Linked pathways
Glycolysis via Dihydroxyacetone phosphate

## Proteins
Glycerol-3-phosphate acyltransferase 1, mitochondrial (GPAM, Q9HCL2); Glycerol-3-phosphate dehydrogenase [NAD(+)], cytoplasmic (GPD1, P21695); 1-acyl-sn-glycerol-3-phosphate acyltransferase alpha (AGPAT1, Q99943); Diacylglycerol O-acyltransferase 1 (DGAT1, O75907); Phosphatidate phosphatase LPIN1 (LPIN1, Q14693)

## Metabolites
Coenzyme A; DG(8:0/21:0/0:0); Dihydroxyacetone phosphate; Glycerol 3-phosphate; Heneicosanoyl-CoA; Hydrogen Ion; Isotetradecanoyl-CoA; LPA(8:0/0:0); NAD; NADH; Octanoyl-CoA; PA(8:0/21:0); Phosphate; TG(8:0/21:0/i-14:0); Water

## References
PMID 18238778, PMID 21873652, PMID 16214399, PMID 8944226, PMID 24549054, PMID 7772607, PMID 14702039, PMID 17974005